439334.678 (emmamglass/ProbioticsAndWomensHealth): Transport
Organism: Mycobacterium avium subsp. hominissuis
39 reactions.
The model file names no subsystems; reactions are grouped by the subsystem or pathway that their identifiers have in BiGG, VMH, KEGG or MetaCyc, so a group may be only a fragment of its pathway.

reaction | equation | compartment | EC | gene rule | PMID
Cotransport of L-phenylalanine and H+ | 2 L-Phenylalanine [extracellular] + 2 H+ [extracellular] <=> 2 L-Phenylalanine [cytosol] + 2 H+ [cytosol] | several | - | - | -
Thiamine Transporter | Thiamin [extracellular] + H+ [extracellular] <=> H+ [cytosol] + Thiamin [cytosol] | several | - | - | -
Cotransport of L-methionine and H+ | 2 L-Methionine [extracellular] + 2 H+ [extracellular] <=> 2 L-Methionine [cytosol] + 2 H+ [cytosol] | several | - | - | -
manganese transport in via proton symport | Mn2+ [extracellular] + H+ [extracellular] <=> Mn2+ [cytosol] + H+ [cytosol] | several | 2.A.55.-.- | - | -
cytosine transport via diffusion (extracellular to periplasm) | Cytosine [extracellular] <=> Cytosine [cytosol] | several | - | - | -
Cotransport of L-cysteine and H+ | 2 L-Cysteine [extracellular] + 2 H+ [extracellular] <=> 2 H+ [cytosol] + 2 L-Cysteine [cytosol] | several | - | - | -
Light_rxn_1 | 2 NADPH [cytosol] + O2 [cytosol] + 14 H+ [cytosol] => 2 H2O [extracellular] + 2 NADP [cytosol] + 12 H+ [extracellular] | several | - | - | -
choline transport via ABC system (periplasm) | H2O [extracellular] + ATP [cytosol] + Choline [extracellular] => ADP [cytosol] + Phosphate [cytosol] + H+ [cytosol] + Choline [cytosol] | several | - | - | -
choline transport via proton symport (periplasm) | H+ [extracellular] + Choline [extracellular] <=> H+ [cytosol] + Choline [cytosol] | several | - | - | -
Tricarboxylate Transport Protein | Citrate [extracellular] + Isocitrate [extracellular] <=> Citrate [cytosol] + Isocitrate [cytosol] | several | - | - | -
Mg2+-Importing Atpase | Mg [extracellular] + H2O [extracellular] + ATP [cytosol] => ADP [cytosol] + Phosphate [cytosol] + H+ [cytosol] + Mg [cytosol] | several | 3.6.3.2, 7.2.2.m | - | -
Nicotinamide Transport | Nicotinamide [extracellular] <=> Nicotinamide [cytosol] | several | - | - | -
Cotransport of L-histidine and H+ | 2 L-Histidine [extracellular] + 2 H+ [extracellular] <=> 2 H+ [cytosol] + 2 L-Histidine [cytosol] | several | - | - | -
Chloride/Proton Antiport | 2 Cl- [extracellular] + H+ [extracellular] <=> H+ [cytosol] + 2 Cl- [cytosol] | several | - | - | -
Biotin ABC transporter | BIOT [extracellular] + H2O [extracellular] + ATP [cytosol] => ADP [cytosol] + Phosphate [cytosol] + H+ [cytosol] + BIOT [cytosol] | several | - | - | -
Folate Transport (Plasma Membrane) | Folate [extracellular] <=> Folate [cytosol] | several | - | - | -
Light_rxn_2 | 3 Phosphate [extracellular] + 3 ADP [cytosol] + 14 H+ [extracellular] <=> 3 H2O [cytosol] + 3 ATP [cytosol] + 11 H+ [cytosol] | several | - | - | -
Riboflavin permease | Riboflavin [extracellular] <=> Riboflavin [cytosol] | several | - | - | -
calcium efflux  via ABC system | Ca2+ [extracellular] + H2O [extracellular] + ATP [cytosol] <=> Ca2+ [cytosol] + ADP [cytosol] + Phosphate [cytosol] + H+ [cytosol] | several | 3.6.3.-, 3.6.3.8, 7.2.2.h | - | -
Vitamin B6 Transport (Plasma Membrane) | Pyridoxol [extracellular] <=> Pyridoxol [cytosol] | several | - | - | -
adenosine transport via diffusion (extracellular to periplasm) | Adenosine [extracellular] <=> Adenosine [cytosol] | several | - | - | -
Rxnbwi-115367.Ce | Co2+ [extracellular] + H2O [extracellular] + ATP [cytosol] <=> ADP [cytosol] + Phosphate [cytosol] + H+ [cytosol] + Co2+ [cytosol] | several | - | - | -
Trans-Rxnbwi-115637.Ce.Maizeexp.Trp_Trp | L-Tryptophan [extracellular] + H+ [extracellular] <=> L-Tryptophan [cytosol] + H+ [cytosol] | several | 2.A.3.1.- | - | -
Cotransport of L-leucine and H+ | 2 H+ [extracellular] + 2 L-Leucine [extracellular] <=> 2 H+ [cytosol] + 2 L-Leucine [cytosol] | several | - | - | -
Oxaloacetate Decarboxylase (na pump) | Oxaloacetate [extracellular] + H+ [extracellular] + 2 Na+ [extracellular] <=> CO2 [cytosol] + Pyruvate [cytosol] + 2 Na+ [cytosol] | several | - | - | -
sodium independent glutamine/arginine exchange | L-Arginine [extracellular] + L-Glutamine [extracellular] <=> L-Arginine [cytosol] + L-Glutamine [cytosol] | several | - | - | -
Cotransport of L-serine and H+ | 2 L-Serine [extracellular] + 2 H+ [extracellular] <=> 2 L-Serine [cytosol] + 2 H+ [cytosol] | several | - | - | -
L-Isoleucine Transport In Via Sodium Symport | L-Isoleucine [extracellular] + Na+ [extracellular] <=> L-Isoleucine [cytosol] + Na+ [cytosol] | several | - | - | -
L-lysine transport in via proton symport (periplasm) | L-Lysine [extracellular] + H+ [extracellular] <=> L-Lysine [cytosol] + H+ [cytosol] | several | - | - | -
L-Valine Transport In Via Sodium Symport | L-Valine [extracellular] + Na+ [extracellular] <=> L-Valine [cytosol] + Na+ [cytosol] | several | - | - | -
- | L-Glutamate [extracellular] + L-Proline [extracellular] <=> L-Glutamate [cytosol] + L-Proline [cytosol] | several | - | - | -
aspartate-glutamate peroxisomal shuttle | L-Glutamate [extracellular] + L-Aspartate [extracellular] <=> L-Glutamate [cytosol] + L-Aspartate [cytosol] | several | - | - | -
NADH dehydrogenase (ubiquinone-8 & 3.5 protons) | 10 Ubiquinone-8 [extracellular] + 10 NADH [cytosol] + 45 H+ [extracellular] <=> 10 Ubiquinol-8 [cytosol] + 10 NAD [cytosol] + 35 H+ [cytosol] | several | - | - | -
Cotransport of L-glycine and H+ | 2 Glycine [extracellular] + 2 H+ [extracellular] <=> 2 Glycine [cytosol] + 2 H+ [cytosol] | several | - | - | -
Cotransport of L-alanine and H+ | 2 L-Alanine [extracellular] + 2 H+ [extracellular] <=> 2 L-Alanine [cytosol] + 2 H+ [cytosol] | several | - | - | -
L-tyrosine transport via diffusion (extracellular to periplasm) | L-Tyrosine [extracellular] <=> L-Tyrosine [cytosol] | several | - | - | -
Glucose dehydrogenase (ubiquinone-8 as acceptor) | H2O [extracellular] + D-Glucose [extracellular] + Ubiquinone-8 [extracellular] => H+ [cytosol] + GLCN [cytosol] + Ubiquinol-8 [cytosol] | several | - | - | -
Asparagine/Na+ symporter | L-Asparagine [extracellular] + Na+ [extracellular] <=> L-Asparagine [cytosol] + Na+ [cytosol] | several | - | - | -
L-threonine  via sodium symport (periplasm) | L-Threonine [extracellular] + Na+ [extracellular] <=> L-Threonine [cytosol] + Na+ [cytosol] | several | - | - | -